De Novo Triacylglycerol Biosynthesis TG(22:0/20:3(8Z,11Z,14Z)/22:4(7Z,10Z,13Z,16Z)) (PW162991)

Organism: Bos taurus
Category: Metabolic
Propagated by homology from PW037155

Reactions among these elements
1. Dihydroxyacetone phosphate + NADH => Glycerol 3-phosphate + NAD; enzyme: Glycerol-3-phosphate dehydrogenase [NAD(+)], cytoplasmic (GPD1)
2. Docosanoyl-CoA + Glycerol 3-phosphate => Coenzyme A + LysoPA(22:0/0:0); enzyme: Glycerol-3-phosphate acyltransferase (GNPAT)
3. LysoPA(22:0/0:0) + Dihomo-γ-Linolenoyl-CoA => Coenzyme A + PA(22:0/20:3(8Z,11Z,14Z)); enzyme: 1-Acyl-sn-glycerol-3-phosphate acyltransferase
4. PA(22:0/20:3(8Z,11Z,14Z)) + Water => DG(22:0/20:3(8Z,11Z,14Z)/0:0) + Phosphate; enzyme: Phosphatidate phosphatase
5. DG(22:0/20:3(8Z,11Z,14Z)/0:0) + Adrenoyl-CoA => TG(22:0/20:3(8Z,11Z,14Z)/22:4(7Z,10Z,13Z,16Z)) + Coenzyme A; enzyme: Diacylglycerol O-acyltransferase

Proteins
Glycerol-3-phosphate dehydrogenase [NAD(+)], cytoplasmic (GPD1, Q5EA88)

Metabolites
Adrenoyl-CoA; Coenzyme A; DG(22:0/20:3(8Z,11Z,14Z)/0:0); Dihomo-γ-Linolenoyl-CoA; Dihydroxyacetone phosphate; Docosanoyl-CoA; Glycerol 3-phosphate; Hydrogen Ion; LysoPA(22:0/0:0); NAD; NADH; PA(22:0/20:3(8Z,11Z,14Z)); Phosphate; TG(22:0/20:3(8Z,11Z,14Z)/22:4(7Z,10Z,13Z,16Z)); Water

Description
A triglyceride (TG, triacylglycerol, TAG, or triacylglyceride) is an ester derived from glycerol and three fatty acids. Triglycerides are the main constituents of body fat in humans and other animals, as well as vegetable fat. They are also present in the blood to enable the bidirectional transference of adipose fat and blood glucose from the liver, and are a major component of human skin oils. (Wikipedia) De novo biosynthesis of triglycerides is also known as the phosphatidic acid pathway, and it is mainly associated with the liver and adipose tissue. All membrane-localized enzymes are coloured dark green in the image. First, dihydroxyacetone phosphate (or glycerone phosphate) from glycolysis is used by the cytosolic enzyme glycerol-3-phosphate dehydrogenase [NAD(+)] to synthesize sn-glycerol 3-phosphate. Second, the mitochondrial outer membrane enzyme glycerol-3-phosphate acyltransferase esterifies an acyl-group to the sn-1 position of sn-glycerol 3-phosphate to form 1-acyl-sn-glycerol 3-phosphate (lysophosphatidic acid or LPA). The next three steps are localized to the endoplasmic reticulum membrane. The enzyme 1-acyl-sn-glycerol-3-phosphate acyltransferase converts LPA into phosphatidic acid (1,2-diacyl-sn-glycerol 3-phosphate) by esterifying an acyl-group to the sn-2 position of the glycerol backbone. Next, magnesium-dependent phosphatidate phosphatase catalyzes the conversion of phosphatidic acid into diacylglycerol. Last, the enzyme diacylglycerol O-acyltransferase synthesizes triacylglycerol from diacylglycerol and a fatty acyl-CoA.